Path2Models BMID000000141634: Benzoxazinoid biosynthesis
Organism: Shewanella baltica (strain OS155 / ATCC BAA-1091)
1 reaction and 3 genes.
The model assigns no subsystems; reactions are grouped by the KEGG pathway of their KEGG reaction, so a group may be only a fragment of its pathway. Arrows are two-way because the pipeline did not curate directions.

- indole + D-glyceraldehyde 3-phosphate <=> (1S,2R)-1-C-(indol-3-yl)glycerol 3-phosphate(2-) in the intracellular. (1S,2R)-1-C-(indol-3-yl)glycerol 3-phosphate D-glyceraldehyde-3-phosphate-lyase (EC 4.1.2.8, 4.2.1.20), encoded by Sbal_2706 or MetaCyc_GCTA_2776_MONOMER or MetaCyc_GCTA_2777_MONOMER.

Genes: Sbal_2706, MetaCyc_GCTA_2776_MONOMER, MetaCyc_GCTA_2777_MONOMER